Glyoxylate and dicarboxylate metabolism in Enterococcus faecalis
Subsystem of 657310.3 (emmamglass/PATHGENN), a genome-scale metabolic model of Enterococcus faecalis. It holds 9 reactions and 18 genes.
The model file names no subsystems; reactions are grouped by the subsystem or pathway that their identifiers have in BiGG, VMH, KEGG or MetaCyc, so a group may be only a fragment of its pathway.
Gene identifiers with a prefix, such as ene:ENT_16940, appear to be sequence matches in KEGG and can belong to other species.

reaction | equation | compartment | EC | gene rule | PMID
Phosphoglycolate Phosphatase, Glyoxysomal | 2-Phosphoglycolate + H2O -> Phosphate + Glycolate | cytosol | 3.1.3.18 | ene:ENT_16940 or efd:EFD32_2519 | -
(S)-2-Hydroxy-Acid Oxidase | O2 + Glycolate -> H2O2 + Glyoxalate | cytosol | 1.1.3.15 | dpr:Despr_1963 or saci:Sinac_1445 | -
Glyoxylate Reductase (Nadp+) | NADP + Glycolate <-> NADPH + Glyoxalate + H+ | cytosol | 1.1.1.26, 1.1.1.79 | baci:B1NLA3E_11100 | -
2-Keto-4-Hydroxyglutaric Aldolase | 4-Hydroxy-2-oxoglutarate <-> Pyruvate + Glyoxalate | cytosol | 4.1.3.16, 4.1.3.42 | efl:EF62_2598 or efd:EFD32_0355 or efl:EF62_2584 | -
Glycolate dehydrogenase (NAD) | NAD + Glycolate <-> NADH + Glyoxalate + H+ | cytosol | 1.1.1.26, 1.1.1.29, 1.1.99.14 | tex:Teth514_1080 | -
Aminomethyltransferase | NAD + Glycine + Tetrahydrofolate <-> NADH + CO2 + NH3 + 5-10-Methylenetetrahydrofolate | cytosol | 1.4.4.2, 1.8.1.4, 2.1.2.10 | efs:EFS1_1175 or efi:OG1RF_11919 or ene:ENT_10650 | -
Nad+ Oxidoreductase | NAD + Formate -> NADH + CO2 | cytosol | 1.17.1.9, 1.2.1.2 | efa:EF1390 or blep:AL038_10590 or mca:MCA2577 or sami:SAMIE_1000350 | -
(3R)-3-Hydroxybutanoyl-CoA hydro-lyase | (R)-3-Hydroxybutanoyl-CoA <-> H2O + Crotonyl-CoA | cytosol | 4.2.1.55 | efl:EF62_2275 | -
CAT | 2 H2O2 -> 2 H2O + O2 | cytosol | 1.11.1.21, 1.11.1.6 | rsa:RSal33209_0845 | -